Bacteroides xylanisolvens SD CC 1b (cgj-tang/MAMBO_MCMC_run): Folate Metabolism
Organism: Bacteroides xylanisolvens SD CC 1b
19 reactions and 21 genes.
The model file names no subsystems; reactions are grouped by the subsystem or pathway that their identifiers have in BiGG, VMH, KEGG or MetaCyc, so a group may be only a fragment of its pathway.

1. alkaline phosphatase (Dihydroneopterin) (AKP1), EC 3.1.3.1
   7,8-dihydroneopterin 3'-triphosphate(4-) + 3 Water → Dihydroneopterin + 2 proton + 3 hydrogenphosphate  (cytosol)
   Genes: 0000000.0.peg.1289 [g17] or 0000000.0.peg.1547 [g18] or (0000000.0.peg.2431 [g19] and 0000000.0.peg.412 [g20] and 0000000.0.peg.413 [g21])

2. dihydroneopterin aldolase (DHNPA2), EC 4.1.2.25
   Dihydroneopterin → 6-hydroxymethyl dihydropterin + glycolaldehyde  (cytosol)
   Genes: 702447.3.peg.2019 [g235]

3. Glycolaldehyde dehydrogenase (GCALDD), EC 1.2.1.21
   glycolaldehyde + Water + Nicotinamide adenine dinucleotide → glycolate + 2 proton + Nicotinamide adenine dinucleotide - reduced  (cytosol)

4. Meso-diaminopimelate D-dehydrogenase (DAPMDH), EC 1.4.1.16
   meso-2,6-Diaminoheptanedioate + Water + Nicotinamide adenine dinucleotide phosphate ⇌ proton + L-2-Amino-6-oxopimelate + Nicotinamide adenine dinucleotide phosphate - reduced + Ammonium  (cytosol)
   Genes: 702447.3.peg.3891 [g216]

5. dihydrofolate reductase (DHFOR2), EC 1.5.1.3
   7,8-Dihydrofolate + Nicotinamide adenine dinucleotide phosphate ⇌ Folate + Nicotinamide adenine dinucleotide phosphate - reduced  (cytosol)
   Genes: 0000000.0.peg.1188 [g230] or 0000000.0.peg.3869 [g231]

6. Formiminotetrahydrofolate cyclodeaminase (EC 4.3.1.4) (FORTHFC), EC 3.2.1.18
   5-Formiminotetrahydrofolate + 2 proton ⇌ 5,10-Methenyltetrahydrofolate + Ammonium  (cytosol)
   Genes: 0000000.0.peg.824 [g297]

7. methenyltetrahydrofolate cyclohydrolase (MTHFC), EC 3.5.4.9
   Water + 5,10-Methenyltetrahydrofolate ⇌ 10-Formyltetrahydrofolate + proton  (cytosol)
   Genes: 0000000.0.peg.2116 [g521] or 0000000.0.peg.3852 [g303]

8. folylpolyglutamate synthetase (10fthf) (FPGS7), EC 6.3.2.17
   10-Formyltetrahydrofolate + ATP + 4 L-glutamate(1-) → 10-formyltetrahydrofolate-[Glu](5) + ADP + 3 Water + proton + hydrogenphosphate  (cytosol)
   Genes: 0000000.0.peg.4834 [g232]

9. formyltetrahydrofolate deformylase (FTHFD), EC 3.5.1.10
   10-Formyltetrahydrofolate + Water → Formate + proton + 5,6,7,8-Tetrahydrofolate  (cytosol)
   Genes: 0000000.0.peg.4773 [g302]

10. Formate-tetrahydrofolate ligase (FTHFL), EC 6.3.2.17
   ATP + Formate + 5,6,7,8-Tetrahydrofolate → 10-Formyltetrahydrofolate + ADP + hydrogenphosphate  (cytosol)
   Genes: 0000000.0.peg.3852 [g303]

11. folylpolyglutamate synthetase (FPGS), EC 6.3.2.17
   ATP + 4 L-glutamate(1-) + 5,6,7,8-Tetrahydrofolate → pentaglutamyl folate (THF) + ADP + 3 Water + proton + hydrogenphosphate  (cytosol)
   Genes: 702447.3.peg.4834 [g298]

12. TetrahydrofolateL-glutamate gamma-ligase (ADP-forming) (FPGS_tm), EC 6.3.2.17
   ATP + L-glutamate(1-) + 5,6,7,8-Tetrahydrofolate → ADP + proton + hydrogenphosphate + Tetrahydrofolyl-[Glu](2)  (cytosol)
   Genes: 0000000.0.peg.4834 [g232]

13. Glutamate formiminotransferase (EC 2.1.2.5) @ Glutamate formyltransferase (GLUFORT)
   5-Formiminotetrahydrofolate + L-glutamate(1-) ⇌ N-Formimidoyl-L-glutamate + proton + 5,6,7,8-Tetrahydrofolate  (cytosol)
   Genes: 0000000.0.peg.822 [g351]

14. methylenetetrahydrofolate dehydrogenase (NADP) (MTHFD), EC 1.5.1.5
   5,10-Methylenetetrahydrofolate + Nicotinamide adenine dinucleotide phosphate ⇌ 5,10-Methenyltetrahydrofolate + Nicotinamide adenine dinucleotide phosphate - reduced  (cytosol)
   Genes: 0000000.0.peg.2116 [g521]

15. 5-formethyltetrahydrofolate cyclo-ligase (FTHFCL), EC 6.3.3.2
   5-formyltetrahydrofolate(2-) + ATP → ADP + 5,10-Methenyltetrahydrofolate + hydrogenphosphate  (cytosol)
   Genes: 0000000.0.peg.3980 [g301]

16. 2-amino-4-hydroxy-6-hydroxymethyldihydropteridine diphosphokinase (HPPK), EC 2.7.6.3
   2-Amino-4-hydroxy-6-hydroxymethyl-7,8-dihydropteridine + ATP → 2-Amino-4-hydroxy-6-hydroxymethyl-7,8-dihydropteridine diphosphate + AMP + proton  (cytosol)
   Genes: 0000000.0.peg.1221 [g402] or 0000000.0.peg.4308 [g403]

17. dihydropteroate synthase (FOLD3), EC 2.5.1.15
   2-Amino-4-hydroxy-6-hydroxymethyl-7,8-dihydropteridine diphosphate + 4-Aminobenzoate → Dihydropteroate + Diphosphate  (cytosol)
   Genes: 0000000.0.peg.687 [g242]

18. methylenetetrahydrofolate reductase NADPH2 (METFR), EC 1.5.1.20
   5-Methyltetrahydrofolate + Nicotinamide adenine dinucleotide phosphate ⇌ 2 proton + 5,10-Methylenetetrahydrofolate + Nicotinamide adenine dinucleotide phosphate - reduced  (cytosol)
   Genes: 0000000.0.peg.2864 [g501]

19. 5-methyltetrahydrofolate:NAD+ oxidoreductase One carbon pool by folate / Methane metabolism EC:1.5.1.20 (r0792)
   5-Methyltetrahydrofolate + Nicotinamide adenine dinucleotide ⇌ 2 proton + 5,10-Methylenetetrahydrofolate + Nicotinamide adenine dinucleotide - reduced  (cytosol)
   Genes: 0000000.0.peg.2864 [g501]

Genes: 0000000.0.peg.1289, 0000000.0.peg.1547, 0000000.0.peg.2431, 0000000.0.peg.412, 0000000.0.peg.413, 702447.3.peg.3891, 0000000.0.peg.1188, 0000000.0.peg.3869, 702447.3.peg.2019, 0000000.0.peg.687, 0000000.0.peg.824, 702447.3.peg.4834, 0000000.0.peg.4834, 0000000.0.peg.3980, 0000000.0.peg.4773, 0000000.0.peg.3852, 0000000.0.peg.822, 0000000.0.peg.1221, 0000000.0.peg.4308, 0000000.0.peg.2864, 0000000.0.peg.2116